GCA_025147325.1 (dienerlab/2026_strain_course): incomplete reductive TCA cycle
Organism: an organism or community that the file does not name
14 reactions and 6 genes.

reaction | equation | compartment | EC | gene rule | PMID
(S)-malate:NAD+ oxidoreductase | NAD + L-Malate ⇌ H+ + NADH + Oxaloacetate | cytosol | 1.1.1.37 | CP102262_1_1236 | -
(S)-malate hydro-lyase (fumarate-forming) | L-Malate ⇌ H2O + Fumarate | cytosol | 4.2.1.2 | CP102262_1_172 or CP102262_1_1885 | -
fumarate reductase | Fumarate + Menaquinol 8 → Succinate + Menaquinone 8 | cytosol | 1.3.5.1 | CP102262_1_667 | -
Succinate:CoA ligase (ADP-forming) | ATP + CoA + Succinate ⇌ ADP + Phosphate + Succinyl-CoA | cytosol | 6.2.1.5 | - | -
2-oxoglutarate synthase | CO2 + H+ + Succinyl-CoA + 2 Reducedferredoxin ⇌ 2-Oxoglutarate + CoA + 2 Oxidizedferredoxin | cytosol | 1.2.7.3 | CP102262_1_545 and CP102262_1_546 | -
pyruvate ferredoxin oxidoreductase | CO2 + H+ + Acetyl-CoA + 2 Reducedferredoxin ⇌ Pyruvate + CoA + 2 Oxidizedferredoxin | cytosol | 1.2.7.1 | - | -
fumarate reductase complex (i.e. FRD, involved in anaerobic respiration, repressed in aerobic respiration) | Succinate + Ubiquinone-8 → Fumarate + Ubiquinol-8 | cytosol | 1.3.5.1 | CP102262_1_667 | -
fumarate reductase | Fumarate + 2-Demethylmenaquinol 8 → Succinate + 2-Demethylmenaquinone 8 | cytosol | 1.3.5.1 | CP102262_1_667 | -
Succinic dehydrogenase | Succinate + Ubiquinone-6 → Fumarate + Ubiquinol-6 | cytosol | 1.3.5.1 | CP102262_1_667 | -
fumarate reductase | Fumarate + Menaquinol6 → Succinate + Menaquinone6 | cytosol | 1.3.5.1 | CP102262_1_667 | -
succinate dehydrogenase (menaquinol 7:0 proton) | Fumarate [cytosol] + mql7 [extracellular space] ⇌ Succinate [cytosol] + Menaquinone 7 [extracellular space] | several | 1.3.5.1 | CP102262_1_667 | -
succinate dehydrogenase (methylmenaquinol 7: 0proton) | Fumarate [cytosol] + methymenaquinol 7 [extracellular space] → Succinate [cytosol] + methylmenaquinone 7 [extracellular space] | several | 1.3.5.1 | CP102262_1_667 | -
Itaconate:CoA ligase (ADP-forming) | H+ + ATP + CoA + Itaconate ⇌ ADP + Phosphate + Itaconyl-CoA | cytosol | 6.2.1.5 | - | -
3-(3,5-Diiodo-4-hydroxyphenyl)lactate:NAD+ oxidoreductase | NAD + 3-(3,5-Diiodo-4-hydroxyphenyl)lactate ⇌ H+ + NADH + 3,5-Diiodo-4-hydroxyphenylpyruvate | cytosol | 1.1.1.37 | CP102262_1_1236 | -

Genes: CP102262_1_1236, CP102262_1_172, CP102262_1_1885, CP102262_1_667, CP102262_1_545, CP102262_1_546